A KEGG organism pathway
Organism: Agrobacterium tumefaciens S33 (Prokaryotes > Bacteria > Alphaproteobacteria > Agrobacterium)
Projected from a reference pathway through KEGG orthologs, so not all of it need apply to this organism.

## Reaction sequence 1
1. Pyruvate => (S)-2-Acetolactate. (S)-2-Acetolactate + CO2 <=> 2 Pyruvate (R00226, EC 2.2.1.6). Catalysed by acetolactate synthase I/II/III large subunit: AWN88_15215, AWN88_15610; acetolactate synthase I/III small subunit: AWN88_15210.
2. (S)-2-Acetolactate <=> 3-Hydroxy-3-methyl-2-oxobutanoic acid (R05071, EC 1.1.1.86). Catalysed by ketol-acid reductoisomerase: AWN88_15135.
3. 3-Hydroxy-3-methyl-2-oxobutanoic acid => (R)-2,3-Dihydroxy-3-methylbutanoate. (R)-2,3-Dihydroxy-3-methylbutanoate + NADP+ <=> 3-Hydroxy-3-methyl-2-oxobutanoic acid + NADPH + H+ (R04440, EC 1.1.1.86). Catalysed by ketol-acid reductoisomerase: AWN88_15135.
Alternative to steps 2-3: (S)-2-Acetolactate => (R)-2,3-Dihydroxy-3-methylbutanoate. (R)-2,3-Dihydroxy-3-methylbutanoate + NADP+ <=> (S)-2-Acetolactate + NADPH + H+ (R04439, EC 1.1.1.86). Catalysed by ketol-acid reductoisomerase: AWN88_15135.
4. (R)-2,3-Dihydroxy-3-methylbutanoate => 3-Methyl-2-oxobutanoic acid. (R)-2,3-Dihydroxy-3-methylbutanoate <=> 3-Methyl-2-oxobutanoic acid + H2O (R04441, EC 4.2.1.9). Catalysed by dihydroxy-acid dehydratase: AWN88_14740.
5. 3-Methyl-2-oxobutanoic acid <=> L-Valine. L-Valine + 2-Oxoglutarate <=> 3-Methyl-2-oxobutanoic acid + L-Glutamate (R01214, EC 2.6.1.42). Catalysed by branched-chain amino acid aminotransferase: AWN88_00735, AWN88_23975.
6. New starting compound: 2-Oxobutanoate => (S)-2-Aceto-2-hydroxybutanoate. Pyruvate + 2-Oxobutanoate <=> (S)-2-Aceto-2-hydroxybutanoate + CO2 (R08648, EC 2.2.1.6). Catalysed by acetolactate synthase I/II/III large subunit: AWN88_15215, AWN88_15610; acetolactate synthase I/III small subunit: AWN88_15210.
7. (S)-2-Aceto-2-hydroxybutanoate <=> (R)-3-Hydroxy-3-methyl-2-oxopentanoate (R05069, EC 1.1.1.86). Catalysed by ketol-acid reductoisomerase: AWN88_15135.
8. (R)-3-Hydroxy-3-methyl-2-oxopentanoate => (R)-2,3-Dihydroxy-3-methylpentanoate. (R)-2,3-Dihydroxy-3-methylpentanoate + NADP+ <=> (R)-3-Hydroxy-3-methyl-2-oxopentanoate + NADPH + H+ (R05068, EC 1.1.1.86). Catalysed by ketol-acid reductoisomerase: AWN88_15135.
9. (R)-2,3-Dihydroxy-3-methylpentanoate => (S)-3-Methyl-2-oxopentanoic acid. (R)-2,3-Dihydroxy-3-methylpentanoate <=> (S)-3-Methyl-2-oxopentanoic acid + H2O (R05070, EC 4.2.1.9). Catalysed by dihydroxy-acid dehydratase: AWN88_14740.
10. (S)-3-Methyl-2-oxopentanoic acid <=> L-Isoleucine. L-Isoleucine + 2-Oxoglutarate <=> (S)-3-Methyl-2-oxopentanoic acid + L-Glutamate (R02199, EC 2.6.1.42). Catalysed by branched-chain amino acid aminotransferase: AWN88_00735, AWN88_23975.

## Reaction sequence 2
1. L-Aspartate => 4-Phospho-L-aspartate. ATP + L-Aspartate <=> ADP + 4-Phospho-L-aspartate (R00480, EC 2.7.2.4). Catalysed by aspartate kinase: AWN88_05010.
2. 4-Phospho-L-aspartate => L-Aspartate 4-semialdehyde. L-Aspartate 4-semialdehyde + Orthophosphate + NADP+ <=> 4-Phospho-L-aspartate + NADPH + H+ (R02291, EC 1.2.1.11). Catalysed by aspartate-semialdehyde dehydrogenase: AWN88_17330.
3. L-Aspartate 4-semialdehyde => (2S,4S)-4-Hydroxy-2,3,4,5-tetrahydrodipicolinate. L-Aspartate 4-semialdehyde + Pyruvate <=> (2S,4S)-4-Hydroxy-2,3,4,5-tetrahydrodipicolinate + H2O (R10147, EC 4.3.3.7). Catalysed by 4-hydroxy-tetrahydrodipicolinate synthase: AWN88_00485, AWN88_02160, AWN88_04230, AWN88_06270, AWN88_17385, AWN88_24110, AWN88_24715.
4. (2S,4S)-4-Hydroxy-2,3,4,5-tetrahydrodipicolinate => 2,3,4,5-Tetrahydrodipicolinate. 2,3,4,5-Tetrahydrodipicolinate + NAD+ + H2O <=> (2S,4S)-4-Hydroxy-2,3,4,5-tetrahydrodipicolinate + NADH + H+ (R04198, EC 1.17.1.8). Catalysed by 4-hydroxy-tetrahydrodipicolinate reductase: AWN88_20510. Alternatively: 2,3,4,5-Tetrahydrodipicolinate + NADP+ + H2O <=> (2S,4S)-4-Hydroxy-2,3,4,5-tetrahydrodipicolinate + NADPH + H+ (R04199, EC 1.17.1.8). Catalysed by 4-hydroxy-tetrahydrodipicolinate reductase: AWN88_20510.
5. 2,3,4,5-Tetrahydrodipicolinate => N-Succinyl-2-L-amino-6-oxoheptanedioate. Succinyl-CoA + 2,3,4,5-Tetrahydrodipicolinate + H2O <=> CoA + N-Succinyl-2-L-amino-6-oxoheptanedioate (R04365, EC 2.3.1.117). Catalysed by 2,3,4,5-tetrahydropyridine-2,6-dicarboxylate N-succinyltransferase: AWN88_21400.
6. N-Succinyl-2-L-amino-6-oxoheptanedioate => N-Succinyl-LL-2,6-diaminoheptanedioate. N-Succinyl-LL-2,6-diaminoheptanedioate + 2-Oxoglutarate <=> N-Succinyl-2-L-amino-6-oxoheptanedioate + L-Glutamate (R04475, EC 2.6.1.17). Catalysed by acetylornithine/N-succinyldiaminopimelate aminotransferase: AWN88_21715.
7. N-Succinyl-LL-2,6-diaminoheptanedioate => LL-2,6-Diaminoheptanedioate. N-Succinyl-LL-2,6-diaminoheptanedioate + H2O <=> Succinate + LL-2,6-Diaminoheptanedioate (R02734, EC 3.5.1.18). Catalysed by succinyl-diaminopimelate desuccinylase: AWN88_21395.
8. LL-2,6-Diaminoheptanedioate <=> meso-2,6-Diaminoheptanedioate (R02735, EC 5.1.1.7). Catalysed by diaminopimelate epimerase: AWN88_18360.
9. meso-2,6-Diaminoheptanedioate => L-Lysine. meso-2,6-Diaminoheptanedioate <=> L-Lysine + CO2 (R00451, EC 4.1.1.20). Catalysed by diaminopimelate decarboxylase: AWN88_08465, AWN88_13350.

## Reaction sequence 3
1. 5-Phospho-alpha-D-ribose 1-diphosphate => 1-(5-Phospho-D-ribosyl)-ATP. 1-(5-Phospho-D-ribosyl)-ATP + Diphosphate <=> ATP + 5-Phospho-alpha-D-ribose 1-diphosphate (R01071, EC 2.4.2.17). Catalysed by ATP phosphoribosyltransferase: hisG (AWN88_23040); ATP phosphoribosyltransferase regulatory subunit: hisZ (AWN88_23035).
2. 1-(5-Phospho-D-ribosyl)-ATP => Phosphoribosyl-AMP. 1-(5-Phospho-D-ribosyl)-ATP + H2O <=> Phosphoribosyl-AMP + Diphosphate (R04035, EC 3.6.1.31). Catalysed by phosphoribosyl-ATP pyrophosphohydrolase: AWN88_19220.
3. Phosphoribosyl-AMP => 5-(5-Phospho-D-ribosylaminoformimino)-1-(5-phosphoribosyl)-imidazole-4-carboxamide. Phosphoribosyl-AMP + H2O <=> 5-(5-Phospho-D-ribosylaminoformimino)-1-(5-phosphoribosyl)-imidazole-4-carboxamide (R04037, EC 3.5.4.19). Catalysed by phosphoribosyl-AMP cyclohydrolase: AWN88_13690.
4. 5-(5-Phospho-D-ribosylaminoformimino)-1-(5-phosphoribosyl)-imidazole-4-carboxamide <=> N-(5'-Phospho-D-1'-ribulosylformimino)-5-amino-1-(5''-phospho-D-ribosyl)-4-imidazolecarboxamide (R04640, EC 5.3.1.16). Catalysed by phosphoribosylformimino-5-aminoimidazole carboxamide ribotide isomerase: AWN88_19230.
5. N-(5'-Phospho-D-1'-ribulosylformimino)-5-amino-1-(5''-phospho-D-ribosyl)-4-imidazolecarboxamide => D-erythro-1-(Imidazol-4-yl)glycerol 3-phosphate. N-(5'-Phospho-D-1'-ribulosylformimino)-5-amino-1-(5''-phospho-D-ribosyl)-4-imidazolecarboxamide + L-Glutamine <=> D-erythro-1-(Imidazol-4-yl)glycerol 3-phosphate + 1-(5'-Phosphoribosyl)-5-amino-4-imidazolecarboxamide + L-Glutamate (R04558, EC 4.3.2.10). Catalysed by imidazole glycerol-phosphate synthase subunit HisF: AWN88_19225; imidazole glycerol-phosphate synthase subunit HisH: AWN88_19235.
6. D-erythro-1-(Imidazol-4-yl)glycerol 3-phosphate => 3-(Imidazol-4-yl)-2-oxopropyl phosphate. D-erythro-1-(Imidazol-4-yl)glycerol 3-phosphate <=> 3-(Imidazol-4-yl)-2-oxopropyl phosphate + H2O (R03457, EC 4.2.1.19). Catalysed by imidazoleglycerol-phosphate dehydratase: AWN88_19245.
7. 3-(Imidazol-4-yl)-2-oxopropyl phosphate => L-Histidinol phosphate. L-Histidinol phosphate + 2-Oxoglutarate <=> 3-(Imidazol-4-yl)-2-oxopropyl phosphate + L-Glutamate (R03243, EC 2.6.1.9). Catalysed by histidinol-phosphate aminotransferase: AWN88_08405, AWN88_24665.
8. L-Histidinol phosphate => L-Histidinol. L-Histidinol phosphate + H2O <=> L-Histidinol + Orthophosphate (R03013, EC 3.1.3.15). Catalysed by histidinol-phosphatase: AWN88_01670, AWN88_06440, AWN88_11220.
9. L-Histidinol => L-Histidinal. L-Histidinol + NAD+ <=> L-Histidinal + NADH + H+ (R03012, EC 1.1.1.23). Catalysed by histidinol dehydrogenase: AWN88_22050.
10. L-Histidinal => L-Histidine. L-Histidinal + H2O + NAD+ <=> L-Histidine + NADH + H+ (R01163, EC 1.1.1.23). Catalysed by histidinol dehydrogenase: AWN88_22050.

## Reaction sequence 4
1. Phosphoenolpyruvate + D-Erythrose 4-phosphate => 2-Dehydro-3-deoxy-D-arabino-heptonate 7-phosphate. Phosphoenolpyruvate + D-Erythrose 4-phosphate + H2O <=> 2-Dehydro-3-deoxy-D-arabino-heptonate 7-phosphate + Orthophosphate (R01826, EC 2.5.1.54). Catalysed by 3-deoxy-7-phosphoheptulonate synthase: AWN88_13065.
2. 2-Dehydro-3-deoxy-D-arabino-heptonate 7-phosphate => 3-Dehydroquinate. 2-Dehydro-3-deoxy-D-arabino-heptonate 7-phosphate <=> 3-Dehydroquinate + Orthophosphate (R03083, EC 4.2.3.4). Catalysed by 3-dehydroquinate synthase: AWN88_08340.
3. 3-Dehydroquinate => 3-Dehydroshikimate. 3-Dehydroquinate <=> 3-Dehydroshikimate + H2O (R03084, EC 4.2.1.10). Catalysed by 3-dehydroquinate dehydratase II: AWN88_10315, AWN88_11975.
4. 3-Dehydroshikimate => Shikimate. Shikimate + NADP+ <=> 3-Dehydroshikimate + NADPH + H+ (R02413, EC 1.1.1.25). Catalysed by shikimate dehydrogenase: AWN88_19045.
5. Shikimate => Shikimate 3-phosphate. ATP + Shikimate <=> ADP + Shikimate 3-phosphate (R02412, EC 2.7.1.71). Catalysed by shikimate kinase: AWN88_08335.
6. Shikimate 3-phosphate => 5-O-(1-Carboxyvinyl)-3-phosphoshikimate. Phosphoenolpyruvate + Shikimate 3-phosphate <=> Orthophosphate + 5-O-(1-Carboxyvinyl)-3-phosphoshikimate (R03460, EC 2.5.1.19). Catalysed by 3-phosphoshikimate 1-carboxyvinyltransferase: AWN88_22830.
7. 5-O-(1-Carboxyvinyl)-3-phosphoshikimate => Chorismate. 5-O-(1-Carboxyvinyl)-3-phosphoshikimate <=> Chorismate + Orthophosphate (R01714, EC 4.2.3.5). Catalysed by chorismate synthase: AWN88_23410.

## Reaction sequence 5
1. Chorismate => Anthranilate. Chorismate + Ammonia <=> Anthranilate + Pyruvate + H2O (R00985, EC 4.1.3.27). Catalysed by anthranilate synthase: AWN88_16390. Alternatively: Chorismate + L-Glutamine <=> Anthranilate + Pyruvate + L-Glutamate (R00986, EC 4.1.3.27). Catalysed by anthranilate synthase: AWN88_16390.
2. Anthranilate => N-(5-Phospho-D-ribosyl)anthranilate. N-(5-Phospho-D-ribosyl)anthranilate + Diphosphate <=> Anthranilate + 5-Phospho-alpha-D-ribose 1-diphosphate (R01073, EC 2.4.2.18). Catalysed by anthranilate phosphoribosyltransferase: AWN88_13395.
3. N-(5-Phospho-D-ribosyl)anthranilate <=> 1-(2-Carboxyphenylamino)-1-deoxy-D-ribulose 5-phosphate (R03509, EC 5.3.1.24). Catalysed by phosphoribosylanthranilate isomerase: AWN88_19115.
4. 1-(2-Carboxyphenylamino)-1-deoxy-D-ribulose 5-phosphate => Indoleglycerol phosphate. 1-(2-Carboxyphenylamino)-1-deoxy-D-ribulose 5-phosphate <=> Indoleglycerol phosphate + CO2 + H2O (R03508, EC 4.1.1.48). Catalysed by indole-3-glycerol phosphate synthase: AWN88_13400.
5. Indoleglycerol phosphate => L-Tryptophan. L-Serine + Indoleglycerol phosphate <=> L-Tryptophan + D-Glyceraldehyde 3-phosphate + H2O (R02722, EC 4.2.1.20). Catalysed by tryptophan synthase alpha chain: trpA (AWN88_19125); tryptophan synthase beta chain: AWN88_19120.

## Reaction sequence 6
1. L-Glutamate => N-Acetyl-L-glutamate. Acetyl-CoA + L-Glutamate <=> CoA + N-Acetyl-L-glutamate (R00259, EC 2.3.1.1). Catalysed by glutamate N-acetyltransferase / amino-acid N-acetyltransferase: AWN88_08810.
2. N-Acetyl-L-glutamate => N-Acetyl-L-glutamate 5-phosphate. ATP + N-Acetyl-L-glutamate <=> ADP + N-Acetyl-L-glutamate 5-phosphate (R02649, EC 2.7.2.8). Catalysed by acetylglutamate kinase: AWN88_21445.
3. N-Acetyl-L-glutamate 5-phosphate => N-Acetyl-L-glutamate 5-semialdehyde. N-Acetyl-L-glutamate 5-semialdehyde + Orthophosphate + NADP+ <=> N-Acetyl-L-glutamate 5-phosphate + NADPH + H+ (R03443, EC 1.2.1.38). Catalysed by N-acetyl-gamma-glutamyl-phosphate reductase: AWN88_11575.
4. N-Acetyl-L-glutamate 5-semialdehyde => N-Acetylornithine. N-Acetylornithine + 2-Oxoglutarate <=> N-Acetyl-L-glutamate 5-semialdehyde + L-Glutamate (R02283, EC 2.6.1.11). Catalysed by acetylornithine/N-succinyldiaminopimelate aminotransferase: AWN88_21715.
5. N-Acetylornithine => L-Ornithine. N-Acetylornithine + H2O <=> Acetate + L-Ornithine (R00669, EC 3.5.1.16). Catalysed by acetylornithine deacetylase: AWN88_04010. Alternatively: N-Acetylornithine + L-Glutamate <=> L-Ornithine + N-Acetyl-L-glutamate (R02282, EC 2.3.1.35). Catalysed by glutamate N-acetyltransferase / amino-acid N-acetyltransferase: AWN88_08810.

## Reaction sequence 7
1. Glycerone phosphate <=> D-Glyceraldehyde 3-phosphate. D-Glyceraldehyde 3-phosphate <=> Glycerone phosphate (R01015, EC 5.3.1.1). Catalysed by triosephosphate isomerase (TIM): AWN88_13115.
2. D-Glyceraldehyde 3-phosphate <=> 3-Phospho-D-glyceroyl phosphate. D-Glyceraldehyde 3-phosphate + Orthophosphate + NAD+ <=> 3-Phospho-D-glyceroyl phosphate + NADH + H+ (R01061, EC 1.2.1.12). Catalysed by glyceraldehyde 3-phosphate dehydrogenase (phosphorylating): gapA (AWN88_08060).
3. 3-Phospho-D-glyceroyl phosphate <=> 3-Phospho-D-glycerate. ATP + 3-Phospho-D-glycerate <=> ADP + 3-Phospho-D-glyceroyl phosphate (R01512, EC 2.7.2.3). Catalysed by phosphoglycerate kinase: pgk (AWN88_08050).
4. 3-Phospho-D-glycerate <=> 2-Phospho-D-glycerate. 2-Phospho-D-glycerate <=> 3-Phospho-D-glycerate (R01518, EC 5.4.2.11, 5.4.2.12). Catalysed by 2,3-bisphosphoglycerate-independent phosphoglycerate mutase: AWN88_09030; 2,3-bisphosphoglycerate-dependent phosphoglycerate mutase: AWN88_16655.
5. 2-Phospho-D-glycerate <=> Phosphoenolpyruvate. 2-Phospho-D-glycerate <=> Phosphoenolpyruvate + H2O (R00658, EC 4.2.1.11). Catalysed by enolase 1/2/3: eno (AWN88_12290).
6. Phosphoenolpyruvate => Pyruvate. ATP + Pyruvate <=> ADP + Phosphoenolpyruvate (R00200, EC 2.7.1.40). Catalysed by pyruvate kinase: AWN88_07935.

## Reaction sequence 8
1. L-Aspartate => 4-Phospho-L-aspartate. Reaction R00480 (AWN88_05010), as in step 1 of reaction sequence 2.
2. 4-Phospho-L-aspartate => L-Aspartate 4-semialdehyde. Reaction R02291 (AWN88_17330), as in step 2 of reaction sequence 2.
3. L-Aspartate 4-semialdehyde => L-Homoserine. L-Homoserine + NAD+ <=> L-Aspartate 4-semialdehyde + NADH + H+ (R01773, EC 1.1.1.3). Catalysed by homoserine dehydrogenase: AWN88_12965. Alternatively: L-Homoserine + NADP+ <=> L-Aspartate 4-semialdehyde + NADPH + H+ (R01775, EC 1.1.1.3). Catalysed by homoserine dehydrogenase: AWN88_12965.
4. L-Homoserine => O-Phospho-L-homoserine. ATP + L-Homoserine <=> ADP + O-Phospho-L-homoserine (R01771, EC 2.7.1.39). Catalysed by homoserine kinase type II: AWN88_23515.
5. O-Phospho-L-homoserine => L-Threonine. O-Phospho-L-homoserine + H2O <=> L-Threonine + Orthophosphate (R01466, EC 4.2.3.1). Catalysed by threonine synthase: AWN88_23570.

## Reaction sequence 9
1. D-Fructose 6-phosphate + D-Glyceraldehyde 3-phosphate <=> D-Erythrose 4-phosphate + D-Xylulose 5-phosphate (R01067, EC 2.2.1.1). Catalysed by transketolase: AWN88_02790, AWN88_02795, AWN88_08065.
2. D-Erythrose 4-phosphate + D-Fructose 6-phosphate <=> Sedoheptulose 7-phosphate + D-Glyceraldehyde 3-phosphate. Sedoheptulose 7-phosphate + D-Glyceraldehyde 3-phosphate <=> D-Erythrose 4-phosphate + D-Fructose 6-phosphate (R08575, EC 2.2.1.2). Catalysed by transaldolase: AWN88_09990.
3. Sedoheptulose 7-phosphate + D-Glyceraldehyde 3-phosphate <=> D-Ribose 5-phosphate + D-Xylulose 5-phosphate (R01641, EC 2.2.1.1). Catalysed by transketolase: AWN88_02790, AWN88_02795, AWN88_08065.
4. D-Xylulose 5-phosphate <=> D-Ribulose 5-phosphate. D-Ribulose 5-phosphate <=> D-Xylulose 5-phosphate (R01529, EC 5.1.3.1). Catalysed by ribulose-phosphate 3-epimerase: AWN88_14420.
5. D-Ribulose 5-phosphate <=> D-Ribose 5-phosphate. D-Ribose 5-phosphate <=> D-Ribulose 5-phosphate (R01056, EC 5.3.1.6). Catalysed by ribose 5-phosphate isomerase A: AWN88_13085.

## Reaction sequence 10
1. 3-Phospho-D-glycerate <=> 3-Phosphonooxypyruvate. 3-Phospho-D-glycerate + NAD+ <=> 3-Phosphonooxypyruvate + NADH + H+ (R01513, EC 1.1.1.95). Catalysed by D-3-phosphoglycerate dehydrogenase / 2-oxoglutarate reductase: AWN88_06915, AWN88_08215.
2. 3-Phosphonooxypyruvate <=> O-Phospho-L-serine. O-Phospho-L-serine + 2-Oxoglutarate <=> 3-Phosphonooxypyruvate + L-Glutamate (R04173, EC 2.6.1.52). Catalysed by phosphoserine aminotransferase: AWN88_08210.
3. O-Phospho-L-serine => L-Serine. O-Phospho-L-serine + H2O <=> L-Serine + Orthophosphate (R00582, EC 3.1.3.3). Catalysed by phosphoserine phosphatase: AWN88_15230.

## Reaction sequence 11
1. Oxaloacetate + Acetyl-CoA => Citrate. Citrate + CoA <=> Acetyl-CoA + H2O + Oxaloacetate (R00351, EC 2.3.3.1). Catalysed by citrate synthase: gltA (AWN88_12245).
2. Citrate => Isocitrate. Citrate <=> cis-Aconitate + H2O (R01325, EC 4.2.1.3). Catalysed by aconitate hydratase: AWN88_18305; aconitate hydratase 2 / 2-methylisocitrate dehydratase: AWN88_11060. Then: Isocitrate <=> cis-Aconitate + H2O (R01900, EC 4.2.1.3). Catalysed by aconitate hydratase: AWN88_18305; aconitate hydratase 2 / 2-methylisocitrate dehydratase: AWN88_11060. Alternatively: Citrate <=> Isocitrate (R01324, EC 4.2.1.3). Catalysed by aconitate hydratase: AWN88_18305; aconitate hydratase 2 / 2-methylisocitrate dehydratase: AWN88_11060.
3. Isocitrate => 2-Oxoglutarate. Isocitrate + NADP+ <=> Oxalosuccinate + NADPH + H+ (R01899, EC 1.1.1.42). Catalysed by isocitrate dehydrogenase: AWN88_14570. Then: Oxalosuccinate <=> 2-Oxoglutarate + CO2 (R00268, EC 1.1.1.42). Catalysed by isocitrate dehydrogenase: AWN88_14570. Alternatively: Isocitrate + NADP+ <=> 2-Oxoglutarate + CO2 + NADPH + H+ (R00267, EC 1.1.1.42). Catalysed by isocitrate dehydrogenase: AWN88_14570.

## Reaction sequence 12
1. L-Glutamate => L-Glutamyl 5-phosphate. ATP + L-Glutamate <=> ADP + L-Glutamyl 5-phosphate (R00239, EC 2.7.2.11). Catalysed by glutamate 5-kinase: AWN88_18760.
2. L-Glutamyl 5-phosphate => L-Glutamate 5-semialdehyde. L-Glutamate 5-semialdehyde + Orthophosphate + NADP+ <=> L-Glutamyl 5-phosphate + NADPH + H+ (R03313, EC 1.2.1.41). Catalysed by glutamate-5-semialdehyde dehydrogenase: proA (AWN88_18755).
3. L-Glutamate 5-semialdehyde => (S)-1-Pyrroline-5-carboxylate. L-Glutamate 5-semialdehyde <=> (S)-1-Pyrroline-5-carboxylate + H2O (R03314). Non-enzymatic.
4. (S)-1-Pyrroline-5-carboxylate => L-Proline. L-Proline + NADP+ <=> (S)-1-Pyrroline-5-carboxylate + NADPH + H+ (R01251, EC 1.5.1.2). Catalysed by pyrroline-5-carboxylate reductase: AWN88_00760, AWN88_05905, AWN88_15980.

## Reaction sequence 13
1. Carbamoyl phosphate + L-Ornithine => L-Citrulline. Carbamoyl phosphate + L-Ornithine <=> Orthophosphate + L-Citrulline (R01398, EC 2.1.3.3). Catalysed by ornithine carbamoyltransferase: AWN88_21560, AWN88_21720.
2. L-Citrulline + L-Aspartate => N-(L-Arginino)succinate. ATP + L-Citrulline + L-Aspartate <=> AMP + Diphosphate + N-(L-Arginino)succinate (R01954, EC 6.3.4.5). Catalysed by argininosuccinate synthase: AWN88_18215.
3. N-(L-Arginino)succinate => L-Arginine + Fumarate. N-(L-Arginino)succinate <=> Fumarate + L-Arginine (R01086, EC 4.3.2.1). Catalysed by argininosuccinate lyase: AWN88_02445, AWN88_08475.

## Reaction sequence 14
1. L-Serine => O-Acetyl-L-serine. L-Serine + Acetyl-CoA <=> O-Acetyl-L-serine + CoA (R00586, EC 2.3.1.30). Catalysed by serine O-acetyltransferase: AWN88_12900.
2. O-Acetyl-L-serine + Hydrogen sulfide => L-Cysteine. O-Acetyl-L-serine + Hydrogen sulfide <=> L-Cysteine + Acetate (R00897, EC 2.5.1.47). Catalysed by cysteine synthase: AWN88_09660, AWN88_11445, AWN88_21110.

## Reaction sequence 15 (genes listed for only part of it)
1. L-Aspartate => 4-Phospho-L-aspartate. Reaction R00480 (AWN88_05010), as in step 1 of reaction sequence 2.
2. 4-Phospho-L-aspartate => L-Aspartate 4-semialdehyde. Reaction R02291 (AWN88_17330), as in step 2 of reaction sequence 2.
3. L-Aspartate 4-semialdehyde => L-Homoserine. Reaction R01773 (AWN88_12965), as in step 3 of reaction sequence 8. Alternatively: Reaction R01775 (AWN88_12965), as in step 3 of reaction sequence 8.
4. L-Homoserine => O-Succinyl-L-homoserine. Succinyl-CoA + L-Homoserine <=> CoA + O-Succinyl-L-homoserine (R01777, EC 2.3.1.46). Catalysed by homoserine O-succinyltransferase/O-acetyltransferase: AWN88_18460.
5. O-Succinyl-L-homoserine => L-Cystathionine. Reaction R03260. No gene is listed for this step.
6. From the product of step 3: L-Homoserine => O-Phospho-L-homoserine. Reaction R01771 (AWN88_23515), as in step 4 of reaction sequence 8.
7. O-Phospho-L-homoserine => L-Cystathionine. Reaction R13363. No gene is listed for this step.
8. L-Cystathionine => L-Homocysteine. L-Cystathionine + H2O <=> L-Homocysteine + Ammonia + Pyruvate (R01286, EC 4.4.1.13). Catalysed by cysteine-S-conjugate beta-lyase: AWN88_12920.
9. L-Homocysteine => L-Methionine. 5-Methyltetrahydrofolate + L-Homocysteine <=> Tetrahydrofolate + L-Methionine (R00946, EC 2.1.1.13). Catalysed by 5-methyltetrahydrofolate--homocysteine methyltransferase: AWN88_15720. Alternatively: 5-Methyltetrahydropteroyltri-L-glutamate + L-Homocysteine <=> Tetrahydropteroyltri-L-glutamate + L-Methionine (R04405, EC 2.1.1.14). Catalysed by 5-methyltetrahydropteroyltriglutamate--homocysteine methyltransferase: AWN88_19350.

## Reaction sequence 16
1. Chorismate <=> Prephenate (R01715, EC 5.4.99.5). Catalysed by chorismate mutase: AWN88_18375.
2. Prephenate => Phenylpyruvate. Prephenate <=> Phenylpyruvate + H2O + CO2 (R01373, EC 4.2.1.51). Catalysed by prephenate dehydratase: AWN88_20120.
3. Phenylpyruvate => L-Phenylalanine. L-Phenylalanine + 2-Oxoglutarate <=> Phenylpyruvate + L-Glutamate (R00694, EC 2.6.1.1, 2.6.1.9). Catalysed by aspartate aminotransferase: AWN88_15925; histidinol-phosphate aminotransferase: AWN88_08405, AWN88_24665.

## Reaction sequence 17 (genes listed for only part of it)
1. Pyruvate => (R)-2-Methylmalate. Reaction R07399. No gene is listed for this step.
2. (R)-2-Methylmalate => 2-Methylmaleate. (R)-2-Methylmalate <=> 2-Methylmaleate + H2O (R03896, EC 4.2.1.35). Catalysed by 3-isopropylmalate/(R)-2-methylmalate dehydratase large subunit: AWN88_18420; 3-isopropylmalate/(R)-2-methylmalate dehydratase small subunit: AWN88_18810.
3. 2-Methylmaleate => D-erythro-3-Methylmalate. 2-Methylmaleate + H2O <=> D-erythro-3-Methylmalate (R03898, EC 4.2.1.35). Catalysed by 3-isopropylmalate/(R)-2-methylmalate dehydratase large subunit: AWN88_18420; 3-isopropylmalate/(R)-2-methylmalate dehydratase small subunit: AWN88_18810.
4. D-erythro-3-Methylmalate => 2-Oxobutanoate. 2-Oxobutanoate + CO2 + NADH + H+ <=> D-erythro-3-Methylmalate + NAD+ (R00994, EC 1.1.1.85). Catalysed by 3-isopropylmalate dehydrogenase: AWN88_18815.

## Further reactions
N-Acetyl-L-citrulline => L-Citrulline. N-Acetyl-L-citrulline + H2O <=> Acetate + L-Citrulline (R09107, EC 3.5.1.16). Catalysed by acetylornithine deacetylase: AWN88_04010.
L-Threonine => 2-Oxobutanoate. L-Threonine <=> 2-Oxobutanoate + Ammonia (R00996, EC 4.3.1.19). Catalysed by threonine dehydratase: eutB (AWN88_05975), AWN88_11385, AWN88_18535.
L-Methionine => S-Adenosyl-L-methionine. Orthophosphate + Diphosphate + S-Adenosyl-L-methionine <=> ATP + L-Methionine + H2O (R00177, EC 2.5.1.6). Catalysed by S-adenosylmethionine synthetase: AWN88_21355.
S-Adenosyl-L-homocysteine => S-Ribosyl-L-homocysteine. S-Adenosyl-L-homocysteine + H2O <=> S-Ribosyl-L-homocysteine + Adenine (R00194, EC 3.2.2.9). Catalysed by adenosylhomocysteine nucleosidase: AWN88_20965.
L-Arginine => L-Ornithine + Urea. L-Arginine + H2O <=> L-Ornithine + Urea (R00551, EC 3.5.3.1). Catalysed by arginase: AWN88_05790.
D-Fructose 1,6-bisphosphate <=> D-Glyceraldehyde 3-phosphate. D-Fructose 1,6-bisphosphate <=> Glycerone phosphate + D-Glyceraldehyde 3-phosphate (R01068, EC 4.1.2.13). Catalysed by fructose-bisphosphate aldolase, class I: AWN88_08045.
Prephenate => 3-(4-Hydroxyphenyl)pyruvate. Prephenate + NAD+ <=> 3-(4-Hydroxyphenyl)pyruvate + CO2 + NADH + H+ (R01728, EC 1.3.1.12). Catalysed by cyclohexadieny/prephenate dehydrogenase: AWN88_08410.
3-(4-Hydroxyphenyl)pyruvate => L-Tyrosine. L-Tyrosine + 2-Oxoglutarate <=> 3-(4-Hydroxyphenyl)pyruvate + L-Glutamate (R00734, EC 2.6.1.1, 2.6.1.9). Catalysed by aspartate aminotransferase: AWN88_15925; histidinol-phosphate aminotransferase: AWN88_08405, AWN88_24665.
L-Arogenate => L-Tyrosine. L-Arogenate + NAD+ <=> L-Tyrosine + CO2 + NADH + H+ (R00732, EC 1.3.1.43). Catalysed by cyclohexadieny/prephenate dehydrogenase: AWN88_08410.
L-Arogenate => L-Phenylalanine. L-Arogenate <=> L-Phenylalanine + H2O + CO2 (R00691, EC 4.2.1.51). Catalysed by prephenate dehydratase: AWN88_20120.
D-Ribose 5-phosphate => 5-Phospho-alpha-D-ribose 1-diphosphate. ATP + D-Ribose 5-phosphate <=> AMP + 5-Phospho-alpha-D-ribose 1-diphosphate (R01049, EC 2.7.6.1). Catalysed by ribose-phosphate pyrophosphokinase: AWN88_16020.
Pyruvate => Oxaloacetate. ATP + Pyruvate + HCO3- <=> ADP + Orthophosphate + Oxaloacetate (R00344, EC 6.4.1.1). Catalysed by pyruvate carboxylase: AWN88_18500.
3-Methyl-2-oxobutanoic acid => alpha-Isopropylmalate. alpha-Isopropylmalate + CoA <=> Acetyl-CoA + 3-Methyl-2-oxobutanoic acid + H2O (R01213, EC 2.3.3.13). Catalysed by 2-isopropylmalate synthase: AWN88_07480, AWN88_16255.
alpha-Isopropylmalate => (2R,3S)-3-Isopropylmalate. (2R,3S)-3-Isopropylmalate <=> alpha-Isopropylmalate (R10170, EC 4.2.1.33). Catalysed by 3-isopropylmalate/(R)-2-methylmalate dehydratase large subunit: AWN88_18420; 3-isopropylmalate/(R)-2-methylmalate dehydratase small subunit: AWN88_18810.
(2R,3S)-3-Isopropylmalate => 4-Methyl-2-oxopentanoate. (2R,3S)-3-Isopropylmalate + NAD+ <=> 4-Methyl-2-oxopentanoate + CO2 + NADH + H+ (R10052, EC 1.1.1.85). Catalysed by 3-isopropylmalate dehydrogenase: AWN88_18815.
L-Aspartate <=> Oxaloacetate. L-Aspartate + 2-Oxoglutarate <=> Oxaloacetate + L-Glutamate (R00355, EC 2.6.1.1). Catalysed by aspartate aminotransferase: AWN88_15925.
L-Aspartate => L-Alanine. L-Aspartate <=> L-Alanine + CO2 (R00397, EC 4.1.1.12). Catalysed by aspartate 4-decarboxylase: AWN88_07440.
L-Glutamate => L-Glutamine. ATP + L-Glutamate + Ammonia <=> ADP + Orthophosphate + L-Glutamine (R00253, EC 6.3.1.2). Catalysed by glutamine synthetase: glnA (AWN88_13785), AWN88_15665, AWN88_20555, AWN88_22365.
L-Glutamine => L-Glutamate. 2 L-Glutamate + NADP+ <=> L-Glutamine + 2-Oxoglutarate + NADPH + H+ (R00114, EC 1.4.1.13). Catalysed by glutamate synthase (NADPH) large chain: AWN88_07830, AWN88_20330; glutamate synthase (NADPH) small chain: gltD (AWN88_07835).
L-Threonine <=> Glycine. L-Threonine <=> Glycine + Acetaldehyde (R00751, EC 4.1.2.48). Catalysed by threonine aldolase: AWN88_07825.
Glycine <=> L-Serine. 5,10-Methylenetetrahydrofolate + Glycine + H2O <=> Tetrahydrofolate + L-Serine (R00945, EC 2.1.2.1). Catalysed by glycine hydroxymethyltransferase: glyA (AWN88_25410).
L-Serine => Pyruvate. L-Serine <=> Pyruvate + Ammonia (R00220, EC 4.3.1.17, 4.3.1.19). Catalysed by L-serine dehydratase: AWN88_13730; threonine dehydratase: eutB, AWN88_11385, AWN88_18535.
L-Ornithine => L-Proline. L-Ornithine <=> L-Proline + Ammonia (R00671, EC 4.3.1.12). Catalysed by ornithine cyclodeaminase: AWN88_05785.
(S)-1-Pyrroline-5-carboxylate => L-Proline. L-Proline + NAD+ <=> (S)-1-Pyrroline-5-carboxylate + NADH + H+ (R01248, EC 1.5.1.2). Catalysed by pyrroline-5-carboxylate reductase: AWN88_00760, AWN88_05905, AWN88_15980.
O-Phospho-L-serine => L-Cysteine. O-Phospho-L-serine + Hydrogen sulfide <=> L-Cysteine + Orthophosphate (R07274, EC 2.5.1.47). Catalysed by cysteine synthase: AWN88_09660, AWN88_11445, AWN88_21110.
L-Histidinol => L-Histidine. L-Histidinol + 2 NAD+ + H2O <=> L-Histidine + 2 NADH + 2 H+ (R01158, EC 1.1.1.23). Catalysed by histidinol dehydrogenase: AWN88_22050.
L-Leucine <=> 4-Methyl-2-oxopentanoate. L-Leucine + 2-Oxoglutarate <=> 4-Methyl-2-oxopentanoate + L-Glutamate (R01090, EC 2.6.1.42). Catalysed by branched-chain amino acid aminotransferase: AWN88_00735, AWN88_23975.

The pathway described above: Biosynthesis of amino acids - Agrobacterium tumefaciens S33
KEGG pathway ata01230
Class: Pathway map

This map presents a modular architecture of the biosynthesis pathways of twenty amino acids, which may be viewed as consisting of the core part and its extensions. The core part is the KEGG module for conversion of three-carbon compounds from glyceraldehyde-3P to pyruvate, together with the pathways around serine and glycine. This KEGG module is the most conserved one in the KEGG MODULE database and is found in almost all the completely sequenced genomes. The extensions are the pathways containing the reaction modules RM001, RM033, RM032, and RM002 for biosynthesis of branched-chain amino acids (left) and basic amino acids (bottom), and the pathways for biosynthesis of histidine and aromatic amino acids (top right). It is interesting to note that the so-called essential amino acids that cannot be synthesized in human and other organisms generally appear in these extensions. Furthermore, the bottom extension of basic amino acids appears to be most divergent containing multiple pathways for lysine biosynthesis and multiple gene sets for arginine biosynthesis.

## Modules complete in this genome
Valine/isoleucine biosynthesis, pyruvate => valine / 2-oxobutanoate => isoleucine (M00019)
Serine biosynthesis, glycerate-3P => serine (M00020)
Cysteine biosynthesis, serine => cysteine (M00021)
Shikimate pathway, phosphoenolpyruvate + erythrose-4P => chorismate (M00022)
Tryptophan biosynthesis, chorismate => tryptophan (M00023)
Histidine biosynthesis, PRPP => histidine (M00026)
Ornithine biosynthesis, glutamate => ornithine (M00028)
Citrate cycle, first carbon oxidation, oxaloacetate => 2-oxoglutarate (M00010)
Glycolysis, core module involving three-carbon compounds (M00002)
PRPP biosynthesis, ribose-5P => PRPP (M00005)
Pentose phosphate pathway, non-oxidative phase, fructose-6P => ribose-5P (M00007)
Proline biosynthesis, glutamate => proline (M00015)
Lysine biosynthesis, succinyl-DAP pathway, aspartate => lysine (M00016)
Threonine biosynthesis, aspartate => homoserine => threonine (M00018)
Isoleucine biosynthesis, threonine => 2-oxobutanoate => isoleucine (M00570)
Leucine biosynthesis, 2-oxoisovalerate => 2-oxoisocaproate (M00432)
Arginine biosynthesis, ornithine => arginine (M00844)
